Porphyrin and chlorophyll metabolism in Leptospira interrogans serovar Linhai str. 56609
Subsystem of 1395589.3 (emmamglass/PATHGENN), a genome-scale metabolic model of Leptospira interrogans serovar Linhai str. 56609. It holds 45 reactions and 47 genes.
The model file names no subsystems; reactions are grouped by the subsystem or pathway that their identifiers have in BiGG, VMH, KEGG or MetaCyc, so a group may be only a fragment of its pathway.
The model names genes by KEGG entries, such as lis:LIL_20141. These are probably homologs, not this organism's own genes.

1. S-Adenosyl-L-Methionine:1-Precorrin-6Y C5,15-Methyltransferase (C-12-Decarboxylating), EC 2.1.1.132
   Precorrin 6B + 2 S-Adenosyl-L-methionine <-> Precorrin 8 + CO2 + 2 S-Adenosyl-homocysteine + 2 H+  (cytosol)
   Genes: lis:LIL_20141

2. S-adenosyl-L-methionine:precorrin-4 C11 methyltransferase, EC 2.1.1.133
   Precorrin 4 + S-Adenosyl-L-methionine <-> Precorrin 5 + S-Adenosyl-homocysteine + H+  (cytosol)
   Genes: lis:LIL_20137

3. Precorrin-4 C11-Methyltransferase, EC 2.1.1.133
   Cobalt-precorrin 4 + S-Adenosyl-L-methionine <-> Cobalt-precorrin 5 + S-Adenosyl-homocysteine  (cytosol)
   Genes: lis:LIL_20137

4. S-Adenosyl-L-methionine:precorrin-4 C20-methyltransferase, EC 2.1.1.130
   S-Adenosyl-L-methionine + Precorrin 2 <-> Precorrin 3A + S-Adenosyl-homocysteine + H+  (cytosol)
   Genes: lic:LIC_20129

5. S-adenosyl-L-methionine:cobalt-factor-II C20-methyltransferase, EC 2.1.1.151
   S-Adenosyl-L-methionine + Cobalt-precorrin 2 <-> Cobalt-factor III + S-Adenosyl-homocysteine + H+  (cytosol)
   Genes: lic:LIC_20129

6. S-Adenosyl-L-methionine:precorrin-3B C17-methyltransferase, EC 2.1.1.131
   Precorrin 3B + S-Adenosyl-L-methionine <-> Precorrin 4 + S-Adenosyl-homocysteine + 2 H+  (cytosol)
   Genes: ful:C4N20_15045 or lis:LIL_20138

7. precorrin-3B C17-methyltransferase, EC 2.1.1.131
   Cobalt-precorrin 3 + S-Adenosyl-L-methionine <-> Cobalt-precorrin 4 + S-Adenosyl-homocysteine + H+  (cytosol)
   Genes: ful:C4N20_15045 or lis:LIL_20138

8. S-Adenosyl-L-Methionine:Cobalt-Precorrin-5B (C1)-Methyltransferase, EC 2.1.1.195
   Cobalt-precorrin 5B + S-Adenosyl-L-methionine <-> Cobalt-precorrin 6 + S-Adenosyl-homocysteine + H+  (cytosol)
   Genes: pth:PTH_0951 or lil:LB_162

9. Uroporphyrinogen Methyltransferase, EC 2.1.1.107
   2 S-Adenosyl-L-methionine + UroporphyrinogenIII <-> 2 S-Adenosyl-homocysteine + H+ + Precorrin 2  (cytosol)
   Genes: lis:LIL_13474

10. S-Adenosyl-L-methionine:uroporphyrin-III C-methyltransferase, EC 1.3.1.76
   Precorrin 2 + NAD <-> NADH + 2 H+ + Sirohydrochlorin  (cytosol)
   Genes: lis:LIL_13473

11. Anaerobic Cobalt Chelatase, EC 4.99.1.3
   Co2+ + Sirohydrochlorin <-> Cobalt-precorrin 2 + 2 H+  (cytosol)
   Genes: cfus:CYFUS_006241 or kal:KALB_1452 or lbj:LBJ_4177

12. Sirohydrochlorin Ferrochelatase, EC 4.99.1.4
   Sirohydrochlorin + Fe2+ <-> Siroheme + 2 H+  (cytosol)
   Genes: lis:LIL_13473

13. Cobalt-Precorrin5A Hydrolase, EC 3.7.1.12
   H2O + Cobalt-precorrin 5 <-> H+ + Acetaldehyde + Cobalt-precorrin 5B  (cytosol)
   Genes: lic:LIC_20128

14. Precorrin 8X 11,12-methylmutase, EC 5.4.1.2, 5.4.99.61
   3 H+ + Precorrin 8 <-> Hydrogenobyrinate  (cytosol)
   Genes: lis:LIL_20142

15. rxn06887, EC 6.3.5.9
   2 H2O + 2 ATP + 2 L-Glutamine + Hydrogenobyrinate <-> 2 ADP + 2 Phosphate + 2 L-Glutamate + 2 H+ + Hydrogenobyrinate diamide  (cytosol)
   Genes: lic:LIC_20124

16. adenosylcobyric acid synthase (glutamine-hydrolysing), EC 6.3.5.10
   Adenosyl cobyrinate diamide + 4 H2O + 4 ATP + 4 L-Glutamine <-> Adenosylcobyric acid + 4 ADP + 4 Phosphate + 4 L-Glutamate + 4 H+  (cytosol)
   Genes: lis:LIL_20132

17. Cobyrinate:L-Glutamine Amido-Ligase (Adp-Forming), EC 6.3.5.11
   2 H2O + 2 ATP + 2 L-Glutamine + Cobyrinate <-> 2 ADP + 2 Phosphate + 2 L-Glutamate + 2 H+ + Cob(II)yrinate diamide  (cytosol)
   Genes: lic:LIC_20124

18. Hydrogenobyrinic-Acid-A,C-Diamide:Cobalt Cobalt-Ligase (Adp-Forming), EC 6.6.1.2
   Hydrogenobyrinate diamide + H2O + ATP + Co2+ <-> Cob(II)yrinate diamide + ADP + Phosphate + 5 H+  (cytosol)
   Genes: deu:DBW_0325

19. Adenosylcobinamide-Phosphate Synthase, EC 6.3.1.10
   (R)-1-Aminopropan-2-yl phosphate + ATP + Adenosylcobyric acid <-> Adenosyl cobinamide phosphate + ADP + Phosphate + H+  (cytosol)
   Genes: lis:LIL_20131

20. rxn04413, EC 2.7.1.156
   GTP + Adenosyl cobinamide <-> GDP + H+ + Adenosyl cobinamide phosphate  (cytosol)
   Genes: lis:LIL_20133

21. Adenosyl cobinamide phosphate guanyltransferase, EC 2.7.7.62
   GTP + Adenosyl cobinamide phosphate <-> Adenosylcobinamide-GDP + PPi  (cytosol)
   Genes: lis:LIL_20133

22. Cobs, EC 2.7.8.26
   Adenosylcobinamide-GDP + alpha-Ribazole <-> H+ + GMP + Calomide  (cytosol)
   Genes: lil:LA_4205

23. Atp:Cob(I)Alamin Co-Beta-Adenosyltransferase, EC 2.5.1.17
   Cbl + ATP <-> Calomide + Triphosphate  (cytosol)
   Genes: tto:Thethe_02117 or lil:LB_155 or lic:LIC_11534

24. ATP:cobinamide Cobeta-adenosyltransferase, EC 2.5.1.17
   Cobinamide + ATP <-> Triphosphate + Adenosyl cobinamide  (cytosol)
   Genes: tto:Thethe_02117 or lil:LB_155 or lic:LIC_11534

25. ATP:cob(I)yrinic acid-a,c-diamide Cobeta-adenosyltransferase, EC 2.5.1.17
   Cob(I)yrinate diamide + ATP <-> Adenosyl cobyrinate diamide + Triphosphate  (cytosol)
   Genes: tto:Thethe_02117 or lil:LB_155 or lic:LIC_11534

26. adenosylcobyric acid:(R)-1-aminopropan-2-ol ligase (ADP-forming), EC 6.3.1.10
   1-Aminopropan-2-ol + ATP + Adenosylcobyric acid <-> Adenosyl cobinamide + ADP + Phosphate + H+  (cytosol)
   Genes: lis:LIL_20131

27. adenosylcobinamide amidohydrolase, EC 3.5.1.90
   1-Aminopropan-2-ol + Adenosylcobyric acid <-> H2O + Adenosyl cobinamide  (cytosol)
   Genes: fnf:BSQ88_02390

28. Adenosyl cobinamide kinase, EC 2.7.1.156
   Adenosyl cobinamide + ATP <-> Adenosyl cobinamide phosphate + ADP + H+  (cytosol)
   Genes: lis:LIL_20133

29. precorrin-8X methylmutase, EC 5.4.1.2, 5.4.99.60
   Cobalt-precorrin 8 <-> Cobyrinate + H+  (cytosol)
   Genes: lis:LIL_20142

30. Ferroxidase, Iron Ii:Oxygen Oxidoreductase, EC 1.16.3.1
   O2 + 4 H+ + 4 Fe2+ <-> 4 fe3 + 2 H2O  (cytosol)
   Genes: lil:LA_2690

31. CobT, EC 2.4.2.21
   Dimethylbenzimidazole + Nicotinate ribonucleotide <-> H+ + Niacin + alpha-Ribazole 5'-phosphate  (cytosol)
   Genes: lic:LIC_13356

32. alpha-ribazole 5-phosphate phosphatase, EC 3.1.3.73
   alpha-Ribazole 5'-phosphate + H2O -> alpha-Ribazole + Phosphate  (cytosol)
   Genes: lic:LIC_13358 or ccj:UL81_08255

33. (S)-4-Amino-5-oxopentanoate 4,5-aminomutase, EC 5.4.3.8
   L-Glutamate1-semialdehyde <-> 5-Aminolevulinate  (cytosol)
   Genes: apre:CNX65_15855 or lis:LIL_11808 or tho:SP60_02220 or lis:LIL_12299 or lis:LIL_20010 or tee:Tel_08575

34. 5-Aminolevulinate hydro-lyase(adding 5-aminolevulinate and, EC 4.2.1.24
   2 5-Aminolevulinate -> Porphobilinogen + 2 H2O + H+  (cytosol)
   Genes: lis:LIL_20009

35. (4-[2-carboxyethyl]-3-[carboxymethyl]pyrrol-2-yl)methyltransferase (hydrolysing), EC 2.5.1.61, 4.3.1.8
   H2O + 4 Porphobilinogen -> Hydroxymethylbilane + 4 NH3  (cytosol)
   Genes: lil:LB_011

36. Hydroxymethylbilane hydro-lyase(cyclizing), EC 4.2.1.75
   Hydroxymethylbilane <-> UroporphyrinogenIII + H2O  (cytosol)
   Genes: ial:IALB_0540

37. Uroporphyrinogen Iii Decarboxylase, EC 4.1.1.37
   4 H+ + UroporphyrinogenIII -> 4 CO2 + CoproporphyrinogenIII  (cytosol)
   Genes: lil:LB_016

38. Coproporphyrinogen-Iii:S-Adenosyl-L-Methionine Oxidoreductase(Decarboxylating), EC 1.3.98.3, 1.3.99.22
   CoproporphyrinogenIII + 2 S-Adenosyl-L-methionine <-> ProtoporphyrinogenIX + 2 CO2 + 2 L-Methionine + 2 5'-Deoxyadenosine  (cytosol)
   Genes: fnf:BSQ88_05960 or lis:LIL_20014

39. Protoporphyrinogen Oxidase (Ppox), EC 1.3.3.4
   3 O2 + 2 ProtoporphyrinogenIX <-> 6 H2O + 2 Protoporphyrin  (cytosol)
   Genes: lis:LIL_20016

40. FCLT, EC 4.99.1.1
   Protoporphyrin + Fe2+ <-> Heme + 2 H+  (cytosol)
   Genes: lis:LIL_20018

41. Heme O Biosynthesis, EC 2.5.1.-
   Heme + Farnesyldiphosphate + H2O <-> hemeO + PPi + H+  (cytosol)
   Genes: lil:LA_0237

42. Magnesium-protoporphyrin IX chelatase, EC 6.6.1.1
   Mg + H2O + ATP + Protoporphyrin <-> Mg-protoporphyrin IX + ADP + Phosphate + 3 H+  (cytosol)
   Genes: mka:MK0192 or paut:Pdca_14000 or tpz:Tph_c17350

43. RXN-5285, EC 1.3.1.33
   Divinylprotochlorophyllide + NADPH + H+ <-> Divinyl chlorophyllide a + NADP  (cytosol)
   Genes: prm:EW15_1629

44. Chlorophyllide-a:NADP+ 7,8-oxidoreductase, EC 1.3.1.33
   Chlorophyllide + NADP <-> Protochlorophyllide + NADPH + H+  (cytosol)
   Genes: prm:EW15_1629

45. RXN-10642, EC 4.1.1.37
   UroporphyrinogenI + 4 H+ -> CoproporphyrinogenI + 4 CO2  (cytosol)
   Genes: lil:LB_016